Fatty acid biosynthesis in Lactiplantibacillus plantarum
Subsystem of Lactobacillus plantarum strain TMW 1.708 (Tjmoutinho/Lactobacillus), a genome-scale metabolic model of Lactiplantibacillus plantarum. It holds 18 reactions and 5 genes.
The model file names no subsystems; reactions are grouped by the subsystem or pathway that their identifiers have in BiGG, VMH, KEGG or MetaCyc, so a group may be only a fragment of its pathway.

1. Dodecanoyl-[acyl-carrier protein]:malonyl-CoA C-acyltransferase(decarboxylating, oxoacyl- and enoyl-reducing) (rxn05324_c), EC 1.3.1.9, 2.3.1.86
   NADH + 2 H+ + (2E)-Dodecenoyl-[acp] → NAD + Dodecanoyl-ACP  (cytosol)
   Genes: 1590_._471_._peg_._1392

2. dodecanoyl-[acyl-carrier-protein]:malonyl-[acyl-carrier-protein] C-acyltransferase (decarboxylating) (rxn05345_c), EC 2.3.1.179, 2.3.1.180, 2.3.1.41
   Dodecanoyl-ACP + Malonyl-acyl-carrierprotein- → CO2 + 3-oxotetradecanoyl-acp + ACP  (cytosol)
   Genes: (1590_._471_._peg_._1382 or 1590_._471_._peg_._547) and 1590_._471_._peg_._1386

3. [Acyl-carrier-protein] acetyltransferase (rxn05458_c)
   CoA + H+ + hexadecanoyl-acp ⇌ Palmitoyl-CoA + ACP  (cytosol)
   Genes: 1590_._471_._peg_._1384

4. Malonyl-CoA:[acyl-carrier-protein] S-malonyltransferase (rxn05465_c), EC 2.3.1.39, 2.3.1.85, 2.3.1.86
   H+ + Malonyl-CoA + ACP ⇌ CoA + Malonyl-acyl-carrierprotein-  (cytosol)
   Genes: 1590_._471_._peg_._1384

5. butyryl-[acyl-carrier protein]:malonyl-[acyl-carrier-protein] C-acyltransferase (decarboxylating) (rxn05346_c), EC 2.3.1.179, 2.3.1.180, 2.3.1.41
   Butyryl-ACP + Malonyl-acyl-carrierprotein- → CO2 + 3-Oxohexanoyl-[acp] + ACP  (cytosol)
   Genes: (1590_._471_._peg_._1382 or 1590_._471_._peg_._547) and 1590_._471_._peg_._1386

6. acetyl-CoA:[acyl-carrier-protein] S-acetyltransferase (rxn05349_c), EC 2.3.1.179, 2.3.1.180, 2.3.1.38
   Acetyl-CoA + ACP ⇌ CoA + Acetyl-ACP  (cytosol)
   Genes: (1590_._471_._peg_._1382 or 1590_._471_._peg_._547) and 1590_._471_._peg_._1386

7. Acyl-[acyl-carrier-protein]:malonyl-[acyl-carrier-protein] C-acyltransferase (decarboxylating) (rxn05347_c), EC 2.3.1.179, 2.3.1.180, 2.3.1.41
   Malonyl-acyl-carrierprotein- + Acetyl-ACP → CO2 + Acetoacetyl-ACP + ACP  (cytosol)
   Genes: (1590_._471_._peg_._1382 or 1590_._471_._peg_._547) and 1590_._471_._peg_._1386

8. hexanoyl-[acyl-carrier protein]:malonyl-[acyl-carrier-protein] C-acyltransferase (decarboxylating) (rxn05350_c), EC 2.3.1.179, 2.3.1.180, 2.3.1.41
   H+ + Hexanoyl-ACP + Malonyl-acyl-carrierprotein- → CO2 + 3-oxooctanoyl-acp + ACP  (cytosol)
   Genes: (1590_._471_._peg_._1382 or 1590_._471_._peg_._547) and 1590_._471_._peg_._1386

9. Decanoyl-[acyl-carrier protein]:malonyl-[acyl-carrier-protein] C-acyltransferase (decarboxylating) (rxn05348_c), EC 2.3.1.179, 2.3.1.180, 2.3.1.41
   Decanoyl-ACP + Malonyl-acyl-carrierprotein- → CO2 + 3-oxododecanoyl-acp + ACP  (cytosol)
   Genes: (1590_._471_._peg_._1382 or 1590_._471_._peg_._547) and 1590_._471_._peg_._1386

10. Tetradecanoyl-[acyl-carrier protein]:malonyl-[acyl-carrier-protein] C-acyltransferase (decarboxylating) (rxn05344_c), EC 2.3.1.179, 2.3.1.180, 2.3.1.41
   Myristoyl-ACP + Malonyl-acyl-carrierprotein- → CO2 + 3-oxohexadecanoyl-acp + ACP  (cytosol)
   Genes: (1590_._471_._peg_._1382 or 1590_._471_._peg_._547) and 1590_._471_._peg_._1386

11. Octanoyl-[acyl-carrier protein]:malonyl-[acyl-carrier-protein] C-acyltransferase (decarboxylating) (rxn05343_c), EC 2.3.1.179, 2.3.1.180, 2.3.1.41
   Octanoyl-ACP + Malonyl-acyl-carrierprotein- → CO2 + 3-oxodecanoyl-acp + ACP  (cytosol)
   Genes: (1590_._471_._peg_._1382 or 1590_._471_._peg_._547) and 1590_._471_._peg_._1386

12. Decanoyl-[acyl-carrier protein]:malonyl-CoA C-acyltransferase(decarboxylating, oxoacyl- and enoyl-reducing) (rxn05327_c), EC 1.3.1.9, 2.3.1.86
   NADH + 2 H+ + (2E)-Decenoyl-[acp] → NAD + Decanoyl-ACP  (cytosol)
   Genes: 1590_._471_._peg_._1392

13. Butyryl-[acyl-carrier protein]:malonyl-CoA C-acyltransferase(decarboxylating, oxoacyl- and enoyl-reducing) (rxn05322_c), EC 1.3.1.9, 2.3.1.86
   NADH + 2 H+ + But-2-enoyl-[acyl-carrier protein] → NAD + Butyryl-ACP  (cytosol)
   Genes: 1590_._471_._peg_._1392

14. rxn07579 (rxn07579_c), EC 1.3.1.-, 1.3.1.9
   NADH + H+ + (2E)-Octadecenoyl-[acp] ⇌ NAD + Stearoyl-[acyl-carrier protein]  (cytosol)
   Genes: 1590_._471_._peg_._1392

15. Octanoyl-[acyl-carrier protein]:malonyl-CoA C-acyltransferase(decarboxylating, oxoacyl- and enoyl-reducing) (rxn05325_c), EC 1.3.1.9, 2.3.1.86
   NADH + H+ + (2E)-Octenoyl-[acp] → NAD + Octanoyl-ACP  (cytosol)
   Genes: 1590_._471_._peg_._1392

16. Hexadecanoyl-[acyl-carrier protein]:malonyl-CoA C-acyltransferase(decarboxylating, oxoacyl- and enoyl-reducing) (rxn05328_c), EC 1.3.1.9, 2.3.1.86
   NADH + H+ + (2E)-Hexadecenoyl-[acp] → NAD + hexadecanoyl-acp  (cytosol)
   Genes: 1590_._471_._peg_._1392

17. Tetradecanoyl-[acyl-carrier protein]:malonyl-CoA C-acyltransferase(decarboxylating, oxoacyl- and enoyl-reducing) (rxn05323_c), EC 1.3.1.9, 2.3.1.86
   NADH + 2 H+ + (2E)-Tetradecenoyl-[acp] → NAD + Myristoyl-ACP  (cytosol)
   Genes: 1590_._471_._peg_._1392

18. Hexanoyl-[acyl-carrier protein]:malonyl-CoA C-acyltransferase(decarboxylating, oxoacyl- and enoyl-reducing) (rxn05326_c), EC 1.3.1.9, 2.3.1.86
   NADH + H+ + (2E)-Hexenoyl-[acp] → NAD + Hexanoyl-ACP  (cytosol)
   Genes: 1590_._471_._peg_._1392

Genes: 1590_._471_._peg_._1382, 1590_._471_._peg_._547, 1590_._471_._peg_._1386, 1590_._471_._peg_._1392, 1590_._471_._peg_._1384